A KEGG organism pathway
Organism: Salmonella enterica subsp. enterica serovar Typhimurium DT2 (Prokaryotes > Bacteria > Enterobacteria > Salmonella)
Projected from a reference pathway through KEGG orthologs, so not all of it need apply to this organism.

[Reaction sequence 1]
1. Acetyl-CoA <=> Acetyl phosphate. Acetyl-CoA + Orthophosphate <=> CoA + Acetyl phosphate (R00230, EC 2.3.1.8). Catalysed by phosphate acetyltransferase: pta (STMDT2_23071).
2. Acetyl phosphate <=> Acetate. ATP + Acetate <=> ADP + Acetyl phosphate (R00315, EC 2.7.2.1). Catalysed by acetate kinase: ackA (STMDT2_23061).

[Further reactions]
  Taurine => 5-L-Glutamyl-taurine. (5-L-Glutamyl)-peptide + Taurine <=> Peptide + 5-L-Glutamyl-taurine (R01687, EC 2.3.2.2). Catalysed by gamma-glutamyltranspeptidase / glutathione hydrolase: ggt (STMDT2_34371).

[Compounds on the reference map, across all species]
Pyruvate; Acetyl-CoA; L-Glutamate; 2-Oxoglutarate; Acetate; L-Alanine; Acetaldehyde; Sulfite; L-Cysteine; Acetyl phosphate; Taurine; L-Cysteate; Hypotaurine; Sulfoacetaldehyde; 3-Sulfino-L-alanine; Cysteamine; Taurocyamine; N-Phosphotaurocyamine; Taurocholate; 2-Hydroxyethanesulfonate; 5-L-Glutamyl-taurine; Aminoacetaldehyde; Sulfoacetate; Sulfoacetyl-CoA

The pathway described above: Taurine and hypotaurine metabolism - Salmonella enterica subsp. enterica serovar Typhimurium DT2
KEGG pathway senr00430
Class: Metabolism > Metabolism of other amino acids

[Modules complete in this genome]
  Phosphate acetyltransferase-acetate kinase pathway, acetyl-CoA => acetate (M00579)

[Related pathways]
  Cysteine and methionine metabolism; Cyanoamino acid metabolism; Glutathione metabolism; Pyruvate metabolism; Sulfur metabolism
